Glycerophospholipid metabolism in an organism or community that the file does not name
Subsystem of Synechocystis-fame.v1 (cnapy-org/metabolic-pathway-maps), a genome-scale metabolic model of an organism or community that the file does not name. It holds 24 reactions.
The model file names no subsystems; reactions are grouped by the subsystem or pathway that their identifiers have in BiGG, VMH, KEGG or MetaCyc, so a group may be only a fragment of its pathway.

- cis-hexadec-9-enoyl-[acyl-carrier protein] (n-C16_1) + Glycerol 3-phosphate -> acyl carrier protein + 1-hexadec-9-enoyl-sn-glycerol 3-phosphate in the cytosol. glycerol-3-phosphate acyltransferase (C16_1) (EC 2.3.1.15), no gene assigned.
- cis-hexadec-9-enoyl-[acyl-carrier protein] (n-C16_1) + 1-hexadec-9-enoyl-sn-glycerol 3-phosphate -> acyl carrier protein + 1,2-dihexadec-9-enoyl-sn-glycerol 3-phosphate in the cytosol. 1-hexadec-7-enoyl-sn-glycerol 3-phosphate O-acyltransferase (n-C16_1) (EC 2.3.1.51), no gene assigned.
- H2O + 1,2-dihexadec-9-enoyl-sn-glycerol 3-phosphate -> Phosphate + 1,2-Diacyl-sn-glycerol (dihexadec-9-enoyl, n-C16_1) in the cytosol. Phosphatidate phosphatase (n-C16_1), no gene assigned.
- H+ + 1,2-dihexadec-9-enoyl-sn-glycerol 3-phosphate + CTP -> Diphosphate + CDP-1,2-dihexadec-9-enoylglycerol in the cytosol. CDP-diacylglycerol synthetase (n-C16_1) (EC 2.7.7.41), no gene assigned.
- CDP-1,2-dihexadec-9-enoylglycerol + Glycerol 3-phosphate -> H+ + CMP + Phosphatidylglycerophosphate (dihexadec-9-enoyl, n-C16_1) in the cytosol. Phosphatidylglycerol synthase (n-C16_1) (EC 2.7.8.5), no gene assigned.
- H2O + Phosphatidylglycerophosphate (dihexadec-9-enoyl, n-C16_1) -> Phosphate + Phosphatidylglycerol (dihexadec-9-enoyl, n-C16_1) in the cytosol. phosphatidylglycerol phosphate phosphatase (n-C16_1) (EC 3.1.3.27), no gene assigned.
- Palmitoyl-ACP (n-C16_0ACP) + Glycerol 3-phosphate -> acyl carrier protein + 1-hexadecanoyl-sn-glycerol 3-phosphate in the cytosol. glycerol-3-phosphate acyltransferase (C16_0) (EC 2.3.1.15), no gene assigned.
- Palmitoyl-ACP (n-C16_0ACP) + 1-hexadecanoyl-sn-glycerol 3-phosphate -> acyl carrier protein + 1,2-dihexadecanoyl-sn-glycerol 3-phosphate in the cytosol. 1-hexadecanoyl-sn-glycerol 3-phosphate O-acyltransferase (n-C16_0) (EC 2.3.1.51), no gene assigned.
- H+ + 1,2-dihexadecanoyl-sn-glycerol 3-phosphate + CTP -> Diphosphate + CDP-1,2-dihexadecanoylglycerol in the cytosol. CDP-diacylglycerol synthetase (n-C16_0) (EC 2.7.7.41), no gene assigned.
- CDP-1,2-dihexadecanoylglycerol + Glycerol 3-phosphate -> H+ + CMP + Phosphatidylglycerophosphate (dihexadecanoyl, n-C16_0) in the cytosol. Phosphatidylglycerol synthase (n-C16_0) (EC 2.7.8.5), no gene assigned.
- H2O + Phosphatidylglycerophosphate (dihexadecanoyl, n-C16_0) -> Phosphate + Phosphatidylglycerol (dihexadecanoyl, n-C16_0) in the cytosol. phosphatidylglycerol phosphate phosphatase (n-C16_0) (EC 3.1.3.27), no gene assigned.
- H2O + 1,2-dihexadecanoyl-sn-glycerol 3-phosphate -> Phosphate + 1,2-Diacyl-sn-glycerol (dihexadecanoyl, n-C16_0) in the cytosol. Phosphatidate phosphatase (n-C16_0) (EC 3.1.3.4), no gene assigned.
- cis-octadec-11-enoyl-[acyl-carrier protein] (n-C18_1) + Glycerol 3-phosphate -> acyl carrier protein + 1-octadec-11-enoyl-sn-glycerol 3-phosphate in the cytosol. glycerol-3-phosphate acyltransferase (C18_1) (EC 2.3.1.15), no gene assigned.
- 1-octadec-11-enoyl-sn-glycerol 3-phosphate + cis-octadec-11-enoyl-[acyl-carrier protein] (n-C18_1) -> acyl carrier protein + 1,2-dioctadec-11-enoyl-sn-glycerol 3-phosphate in the cytosol. 1-octadec-7-enoyl-sn-glycerol 3-phosphate O-acyltransferase (n-C18_1) (EC 2.3.1.51), no gene assigned.
- H2O + 1,2-dioctadec-11-enoyl-sn-glycerol 3-phosphate -> Phosphate + 1,2-Diacyl-sn-glycerol (dioctadec-11-enoyl, n-C18_1) in the cytosol. Phosphatidate phosphatase (n-C18_1), no gene assigned.
- H+ + 1,2-dioctadec-11-enoyl-sn-glycerol 3-phosphate + CTP -> Diphosphate + CDP-1,2-dioctadec-11-enoylglycerol in the cytosol. CDP-diacylglycerol synthetase (n-C18_1) (EC 2.7.7.41), no gene assigned.
- CDP-1,2-dioctadec-11-enoylglycerol + Glycerol 3-phosphate -> H+ + CMP + Phosphatidylglycerophosphate (dioctadec-11-enoyl, n-C18_1) in the cytosol. Phosphatidylglycerol synthase (n-C18_1) (EC 2.7.8.5), no gene assigned.
- H2O + Phosphatidylglycerophosphate (dioctadec-11-enoyl, n-C18_1) -> Phosphate + Phosphatidylglycerol (dioctadec-enoyl, n-C18_1) in the cytosol. phosphatidylglycerol phosphate phosphatase (n-C18_1) (EC 3.1.3.27), no gene assigned.
- Octadecanoyl-ACP (n-C18_0ACP) + Glycerol 3-phosphate -> acyl carrier protein + 1-octadecanoyl-sn-glycerol 3-phosphate in the cytosol. glycerol-3-phosphate acyltransferase (C18_0) (EC 2.3.1.15), no gene assigned.
- 1-octadecanoyl-sn-glycerol 3-phosphate + Octadecanoyl-ACP (n-C18_0ACP) -> acyl carrier protein + 1,2-dioctadecanoyl-sn-glycerol 3-phosphate in the cytosol. 1-octadecanoyl-sn-glycerol 3-phosphate O-acyltransferase (n-C18_0) (EC 2.3.1.51), no gene assigned.
- H+ + 1,2-dioctadecanoyl-sn-glycerol 3-phosphate + CTP -> Diphosphate + CDP-1,2-dioctadecanoylglycerol in the cytosol. CDP-diacylglycerol synthetase (n-C18_0) (EC 2.7.7.41), no gene assigned.
- CDP-1,2-dioctadecanoylglycerol + Glycerol 3-phosphate -> H+ + CMP + Phosphatidylglycerophosphate (dioctadecanoyl, n-C18_0) in the cytosol. Phosphatidylglycerol synthase (n-C18_0) (EC 2.7.8.5), no gene assigned.
- H2O + Phosphatidylglycerophosphate (dioctadecanoyl, n-C18_0) -> Phosphate + Phosphatidylglycerol (dioctadecanoyl, n-C18_0) in the cytosol. phosphatidylglycerol phosphate phosphatase (n-C18_0) (EC 3.1.3.27), no gene assigned.
- H2O + 1,2-dioctadecanoyl-sn-glycerol 3-phosphate -> Phosphate + 1,2-Diacyl-sn-glycerol (dioctadecanoyl, n-C18_0) in the cytosol. Phosphatidate phosphatase (n-C18_0), no gene assigned.